De Novo Triacylglycerol Biosynthesis TG(18:0/24:1(15Z)/22:2(13Z,16Z)) (SMP0018571, PW019446)

Organism: Homo sapiens
Category: Metabolic

Description
A triglyceride (TG, triacylglycerol, TAG, or triacylglyceride) is an ester derived from glycerol and three fatty acids. Triglycerides are the main constituents of body fat in humans and other animals, as well as vegetable fat. They are also present in the blood to enable the bidirectional transference of adipose fat and blood glucose from the liver, and are a major component of human skin oils. (Wikipedia) De novo biosynthesis of triglycerides is also known as the phosphatidic acid pathway, and it is mainly associated with the liver and adipose tissue. All membrane-localized enzymes are coloured dark green in the image. First, dihydroxyacetone phosphate (or glycerone phosphate) from glycolysis is used by the cytosolic enzyme glycerol-3-phosphate dehydrogenase [NAD(+)] to synthesize sn-glycerol 3-phosphate. Second, the mitochondrial outer membrane enzyme glycerol-3-phosphate acyltransferase esterifies an acyl-group to the sn-1 position of sn-glycerol 3-phosphate to form 1-acyl-sn-glycerol 3-phosphate (lysophosphatidic acid or LPA). The next three steps are localized to the endoplasmic reticulum membrane. The enzyme 1-acyl-sn-glycerol-3-phosphate acyltransferase converts LPA into phosphatidic acid (1,2-diacyl-sn-glycerol 3-phosphate) by esterifying an acyl-group to the sn-2 position of the glycerol backbone. Next, magnesium-dependent phosphatidate phosphatase catalyzes the conversion of phosphatidic acid into diacylglycerol. Last, the enzyme diacylglycerol O-acyltransferase synthesizes triacylglycerol from diacylglycerol and a fatty acyl-CoA.

Proteins
Glycerol-3-phosphate acyltransferase 1, mitochondrial (GPAM, Q9HCL2); Glycerol-3-phosphate dehydrogenase [NAD(+)], cytoplasmic (GPD1, P21695); 1-acyl-sn-glycerol-3-phosphate acyltransferase alpha (AGPAT1, Q99943); Diacylglycerol O-acyltransferase 1 (DGAT1, O75907); Phosphatidate phosphatase LPIN1 (LPIN1, Q14693)

Metabolites
Coenzyme A; DG(18:0/24:1(15Z)/0:0); Dihydroxyacetone phosphate; Docosadienoyl-CoA; Glycerol 3-phosphate; Hydrogen Ion; LPA(18:0/0:0); NAD; NADH; Nervonoyl-CoA; PA(18:0/24:1(15Z)); Phosphate; Stearoyl-CoA; TG(18:0/24:1(15Z)/22:2(13Z,16Z)); Water

Steps
1. NADH + Dihydroxyacetone phosphate + Hydrogen Ion => NAD + Glycerol 3-phosphate; catalyst: Glycerol-3-phosphate dehydrogenase [NAD(+)], cytoplasmic (GPD1)
2. Stearoyl-CoA + Glycerol 3-phosphate => Coenzyme A + LPA(18:0/0:0); catalyst: Glycerol-3-phosphate acyltransferase 1, mitochondrial (GPAM)
3. Nervonoyl-CoA + LPA(18:0/0:0) => Coenzyme A + PA(18:0/24:1(15Z)); catalyst: 1-acyl-sn-glycerol-3-phosphate acyltransferase alpha (AGPAT1)
4. Water + PA(18:0/24:1(15Z)) => DG(18:0/24:1(15Z)/0:0) + Phosphate; catalyst: Phosphatidate phosphatase LPIN1 (LPIN1)
5. DG(18:0/24:1(15Z)/0:0) + Docosadienoyl-CoA => Coenzyme A + TG(18:0/24:1(15Z)/22:2(13Z,16Z)); catalyst: Diacylglycerol O-acyltransferase 1 (DGAT1)

Linked pathways
Glycolysis via Dihydroxyacetone phosphate

References
PMID 18238778, PMID 21873652, PMID 16214399, PMID 8944226, PMID 24549054, PMID 7772607, PMID 14702039, PMID 17974005